gapfilled_cpd00010_c0 (C-CoMP-STC/GEM-mit1002): Benzoate degradation
Organism: an organism or community that the file does not name
8 reactions and 6 genes.
The model file names no subsystems; reactions are grouped by the subsystem or pathway that their identifiers have in BiGG, VMH, KEGG or MetaCyc, so a group may be only a fragment of its pathway.

1. 2-hydroxymuconate-semialdehyde formylhydrolase, EC 3.7.1.9
   Formate + H+ + Oxopent-4-enoate <-> H2O + 2-Hydroxymuconic semialdehyde  (cytosol)
   Genes: 2015

2. 4-Carboxymethylbut-3-en-4-olide enol-lactonohydrolase, EC 3.1.1.24
   H2O + 3-oxoadipate-enol-lactone -> H+ + 3-Oxoadipate  (cytosol)
   Genes: 3757 or 231

3. Succinyl-CoA:3-oxoadipate CoA-transferase, EC 2.8.3.6
   5 H+ + Succinyl-CoA + 3-Oxoadipate <-> Succinate + 3-Oxoadipyl-CoA  (cytosol)
   Genes: 1921 or 1922

4. benzoate 1,2-dioxygenase, EC 1.14.12.10
   NADH + O2 + H+ + Benzoate -> NAD + cis-1,2-dihydroxybenzoate  (cytosol)

5. (1R,6S)-1,6-dihydroxycyclohexa-2,4-diene-1-carboxylate:NAD+ oxidoreductase (decarboxylating), EC 1.3.1.25
   NAD + cis-1,2-dihydroxybenzoate -> NADH + CO2 + Catechol  (cytosol)

6. Catechol:oxygen 2,3-oxidoreductase(decyclizing), EC 1.13.11.2
   O2 + Catechol -> H+ + 2-Hydroxymuconic semialdehyde  (cytosol)
   Genes: 2013

7. Catechol:oxygen 1,2-oxidoreductase(decyclizing), EC 1.13.11.1
   O2 + Catechol -> 2 H+ + cis,cis-Muconate  (cytosol)

8. Glutaconyl-1-CoA carboxy-lyase, EC 4.1.1.70, 7.2.4.e
   H+ + Glutaconyl-1-CoA -> CO2 + Crotonyl-CoA  (cytosol)